Pathway: Biosynthesis of secondary metabolites - Pantoea sp. X85 (part 2 of 2)
KEGG pathway pane01110
Organism: Pantoea sp. X85 (Prokaryotes > Bacteria > Enterobacteria > Pantoea)
Projected from a reference pathway through KEGG orthologs, so not all of it need apply to this organism.
Only part of this genome's gene assignments is listed here.

## Further reactions
  L-Glutamate + L-Cysteine => gamma-L-Glutamyl-L-cysteine. ATP + L-Glutamate + L-Cysteine <=> ADP + Orthophosphate + gamma-L-Glutamyl-L-cysteine (R00894, EC 6.3.2.2). Catalysed by glutamate---cysteine ligase: gshA (P6287_15055).
  trans,trans-Farnesyl diphosphate <=> di-trans,poly-cis-Undecaprenyl diphosphate. trans,trans-Farnesyl diphosphate + 8 Isopentenyl diphosphate <=> di-trans,poly-cis-Undecaprenyl diphosphate + 8 Diphosphate (R06447, EC 2.5.1.31). Catalysed by undecaprenyl diphosphate synthase: ispU (P6287_03940).
  trans,trans-Farnesyl diphosphate <=> all-trans-Octaprenyl diphosphate. trans,trans-Farnesyl diphosphate + 5 Isopentenyl diphosphate <=> all-trans-Octaprenyl diphosphate + 5 Diphosphate (R09248, EC 2.5.1.90). Catalysed by octaprenyl-diphosphate synthase: ispB (P6287_02385).
  Acyl-carrier protein + Malonyl-CoA <=> Malonyl-[acyl-carrier protein]. Malonyl-CoA + Acyl-carrier protein <=> CoA + Malonyl-[acyl-carrier protein] (R01626, EC 2.3.1.39). Catalysed by [acyl-carrier-protein] S-malonyltransferase: fabD (P6287_07615).
  Acetyl-CoA <=> Malonyl-CoA. ATP + Acetyl-CoA + HCO3- <=> ADP + Orthophosphate + Malonyl-CoA (R00742, EC 6.4.1.2). Catalysed by acetyl-CoA carboxylase, biotin carboxylase subunit: accC (P6287_17330); acetyl-CoA carboxylase carboxyl transferase subunit beta: accD (P6287_13195); acetyl-CoA carboxylase biotin carboxyl carrier protein: accB (P6287_17325).
  Acetate <=> Acetyl-CoA. ATP + Acetate + CoA <=> AMP + Diphosphate + Acetyl-CoA (R00235, EC 6.2.1.1). Catalysed by acetyl-CoA synthetase: acs (P6287_01770).
  Propanoyl-CoA + Acetyl-CoA <=> 2-Methylacetoacetyl-CoA. Propanoyl-CoA + Acetyl-CoA <=> CoA + 2-Methylacetoacetyl-CoA (R00927, EC 2.3.1.16). Catalysed by acetyl-CoA acyltransferase: fadA, fadI.
  cis-beta-D-Glucosyl-2-hydroxycinnamate <=> cis-2-Hydroxycinnamate. cis-beta-D-Glucosyl-2-hydroxycinnamate + H2O <=> cis-2-Hydroxycinnamate + D-Glucose (R04998, EC 3.2.1.21). Catalysed by beta-glucosidase: bglX (P6287_06240).
  Acetaldehyde <=> Acetate. Acetaldehyde + NADP+ + H2O <=> Acetate + NADPH + H+ (R00711, EC 1.2.1.-). Catalysed by aldehyde dehydrogenase: P6287_04880.
  Malonyl-CoA <=> Dodecanoyl-[acyl-carrier protein]. Malonyl-CoA + Acetyl-CoA <=> Dodecanoyl-[acyl-carrier protein] (R11671). Catalysed by 3-oxoacyl-[acyl-carrier protein] reductase: P6287_07370, fabG (P6287_07620); enoyl-[acyl-carrier protein] reductase I: fabI (P6287_10160); [acyl-carrier-protein] S-malonyltransferase: fabD.
  Oxaloacetate <=> Phosphoenolpyruvate. ATP + Oxaloacetate <=> ADP + Phosphoenolpyruvate + CO2 (R00341, EC 4.1.1.49). Catalysed by phosphoenolpyruvate carboxykinase (ATP): pckA (P6287_17935).
  Pyruvate <=> Phosphoenolpyruvate. ATP + Pyruvate <=> ADP + Phosphoenolpyruvate (R00200, EC 2.7.1.40). Catalysed by pyruvate kinase: pykF (P6287_08580), pyk (P6287_10885).
  Pyruvate <=> Acetyl-CoA. Pyruvate + CoA + NAD+ <=> Acetyl-CoA + CO2 + NADH + H+ (R00209, EC 1.2.1.104). Catalysed by pyruvate dehydrogenase E1 component: aceE (P6287_03670); dihydrolipoyl dehydrogenase: lpdA; pyruvate dehydrogenase E2 component (dihydrolipoyllysine-residue acetyltransferase): aceF (P6287_03675).
  Sinapyl alcohol <=> Syringyl lignin (R03919, EC 1.11.1.21). Catalysed by catalase-peroxidase: katG (P6287_04225).
  (S)-4-Hydroxymandelate <=> 4-Hydroxyphenylglyoxylate. (S)-4-Hydroxymandelate + Oxygen <=> 4-Hydroxyphenylglyoxylate + Hydrogen peroxide (R06633, EC 1.1.3.46). Catalysed by 4-hydroxymandelate oxidase: P6287_00295.
  L-Tyrosine <=> 3-(4-Hydroxyphenyl)pyruvate. L-Tyrosine + 2-Oxoglutarate <=> 3-(4-Hydroxyphenyl)pyruvate + L-Glutamate (R00734, EC 2.6.1.57, 2.6.1.9). Catalysed by histidinol-phosphate aminotransferase: hisC; aromatic-amino-acid transaminase: P6287_01640.
  Coniferyl alcohol <=> Guaiacyl lignin (R02596, EC 1.11.1.21). Catalysed by catalase-peroxidase: katG.
  4-Coumaryl alcohol <=> p-Hydroxyphenyl lignin (R04007, EC 1.11.1.21). Catalysed by catalase-peroxidase: katG.
  all-trans-Neurosporene <=> beta-Zeacarotene (R04801, EC 5.5.1.19). Catalysed by lycopene beta-cyclase: crtY.
  Dimethylallyl diphosphate <=> tRNA containing 6-isopentenyladenosine. Dimethylallyl diphosphate + tRNA adenine <=> Diphosphate + tRNA containing 6-isopentenyladenosine (R01122, EC 2.5.1.75). Catalysed by tRNA dimethylallyltransferase: miaA (P6287_17150).
  Dimethylallyl diphosphate <=> 1-Hydroxy-2-methyl-2-butenyl 4-diphosphate. Dimethylallyl diphosphate + 2 Oxidized ferredoxin + H2O <=> 1-Hydroxy-2-methyl-2-butenyl 4-diphosphate + 2 Reduced ferredoxin + 2 H+ (R08210, EC 1.17.7.4). Catalysed by 4-hydroxy-3-methylbut-2-en-1-yl diphosphate reductase: ispH.
  Menaquinone <=> Menaquinol. Menaquinone + H+ + NADH <=> Menaquinol + NAD+ (R02964, EC 1.6.5.2). Catalysed by NAD(P)H dehydrogenase (quinone): wrbA (P6287_07140).
  (2S,3S)-2,3-Dihydro-2,3-dihydroxybenzoate <=> 2,3-Dihydroxybenzoate. (2S,3S)-2,3-Dihydro-2,3-dihydroxybenzoate + NAD+ <=> 2,3-Dihydroxybenzoate + NADH + H+ (R01505, EC 1.3.1.28). Catalysed by 2,3-dihydro-2,3-dihydroxybenzoate dehydrogenase: dhbA (P6287_02410).
  Phylloquinol <=> Phylloquinone. Phylloquinone + NADH + H+ <=> Phylloquinol + NAD+ (R03816, EC 1.6.5.2). Catalysed by NAD(P)H dehydrogenase (quinone): wrbA.
  (S)-2-Acetolactate <=> (R)-Acetoin. (S)-2-Acetolactate <=> (R)-Acetoin + CO2 (R02948, EC 4.1.1.5). Catalysed by acetolactate decarboxylase: budA (P6287_22760).
  Diacetyl <=> (S)-Acetoin. Diacetyl + NADH + H+ <=> (S)-Acetoin + NAD+ (R09078, EC 1.1.1.304). Catalysed by meso-butanediol dehydrogenase / (S,S)-butanediol dehydrogenase / diacetyl reductase: P6287_08315.
  2-Oxoglutarate <=> Succinyl-CoA. 2-Oxoglutarate + CoA + NAD+ <=> Succinyl-CoA + CO2 + NADH + H+ (R08549, EC 1.2.1.105). Catalysed by 2-oxoglutarate dehydrogenase E1 component: sucA (P6287_05880); dihydrolipoyl dehydrogenase: lpdA; 2-oxoglutarate dehydrogenase E2 component (dihydrolipoamide succinyltransferase): odhB (P6287_05885).
  L-Glutamate <=> L-Glutamyl 5-phosphate. ATP + L-Glutamate <=> ADP + L-Glutamyl 5-phosphate (R00239, EC 2.7.2.11). Catalysed by glutamate 5-kinase: proB (P6287_04370).
  L-Glutamate <=> N-Acetyl-L-glutamate. Acetyl-CoA + L-Glutamate <=> CoA + N-Acetyl-L-glutamate (R00259, EC 2.3.1.1). Catalysed by amino-acid N-acetyltransferase: argA (P6287_15415).
  N-Acetyl-L-glutamate <=> N-Acetyl-L-glutamate 5-phosphate. ATP + N-Acetyl-L-glutamate <=> ADP + N-Acetyl-L-glutamate 5-phosphate (R02649, EC 2.7.2.8). Catalysed by acetylglutamate kinase: argB (P6287_18710).
  Uroporphyrinogen I <=> Coproporphyrinogen I. Uroporphyrinogen I <=> Coproporphyrinogen I + 4 CO2 (R04972, EC 4.1.1.37). Catalysed by uroporphyrinogen decarboxylase: hemE.
  Heme <=> Heme O. Heme + H2O + trans,trans-Farnesyl diphosphate <=> Heme O + Diphosphate (R07411, EC 2.5.1.141). Catalysed by heme o synthase: cyoE (P6287_04895).
  3-Phospho-D-glycerate <=> 3-Phospho-D-glyceroyl phosphate. ATP + 3-Phospho-D-glycerate <=> ADP + 3-Phospho-D-glyceroyl phosphate (R01512, EC 2.7.2.3). Catalysed by phosphoglycerate kinase: pgk (P6287_15780).
  3-Phospho-D-glycerate <=> 3-Phosphonooxypyruvate. 3-Phospho-D-glycerate + NAD+ <=> 3-Phosphonooxypyruvate + NADH + H+ (R01513, EC 1.1.1.95). Catalysed by D-3-phosphoglycerate dehydrogenase / 2-oxoglutarate reductase: P6287_03710.
  L-Serine <=> Pyruvate. L-Serine <=> Pyruvate + Ammonia (R00220, EC 4.3.1.19). Catalysed by threonine dehydratase: ilvA (P6287_18585).
  L-Serine <=> O-Phospho-L-serine. O-Phospho-L-serine + H2O <=> L-Serine + Orthophosphate (R00582, EC 3.1.3.3). Catalysed by phosphoserine phosphatase: serB (P6287_03140).
  O-Phospho-L-serine <=> 3-Phosphonooxypyruvate. O-Phospho-L-serine + 2-Oxoglutarate <=> 3-Phosphonooxypyruvate + L-Glutamate (R04173, EC 2.6.1.52). Catalysed by phosphoserine aminotransferase: serC (P6287_06820).
  L-Cystathionine <=> L-Homocysteine. L-Cystathionine + H2O <=> L-Homocysteine + Ammonia + Pyruvate (R01286, EC 4.4.1.13). Catalysed by cysteine-S-conjugate beta-lyase: metC (P6287_16435); cysteine-S-conjugate beta-lyase: P6287_08865.
  L-Homocysteine <=> L-Methionine. 5-Methyltetrahydrofolate + L-Homocysteine <=> Tetrahydrofolate + L-Methionine (R00946, EC 2.1.1.13). Catalysed by 5-methyltetrahydrofolate--homocysteine methyltransferase: metH (P6287_01285).
  2-(2'-Methylthio)ethylmalic acid <=> 3-(2'-Methylthio)ethylmalic acid (R08620, EC 4.2.1.170). Catalysed by 3-isopropylmalate/(R)-2-methylmalate dehydratase large subunit: leuC.
  L-Homocysteine <=> L-Methionine. S-Methyl-L-methionine + L-Homocysteine <=> 2 L-Methionine (R11063, EC 2.1.1.10). Catalysed by homocysteine S-methyltransferase: mmuM (P6287_14835).
  2-Phospho-D-glycerate <=> Phosphoenolpyruvate. 2-Phospho-D-glycerate <=> Phosphoenolpyruvate + H2O (R00658, EC 4.2.1.11). Catalysed by enolase 1/2/3: eno (P6287_15255).
  2-Phospho-D-glycerate <=> 3-Phospho-D-glycerate (R01518, EC 5.4.2.11). Catalysed by 2,3-bisphosphoglycerate-dependent phosphoglycerate mutase: gpmA (P6287_06015); 2,3-bisphosphoglycerate-dependent phosphoglycerate mutase: gpmB (P6287_03245).
  Ammonia <=> L-Glutamine. L-Glutamine + H2O <=> L-Glutamate + Ammonia (R00256, EC 3.5.1.2, 6.3.5.5). Catalysed by glutaminase: glsB (P6287_22975); carbamoyl-phosphate synthase large subunit: carB; carbamoyl-phosphate synthase small subunit: carA.
  L-Proline <=> (S)-1-Pyrroline-5-carboxylate. L-Proline + NAD+ <=> (S)-1-Pyrroline-5-carboxylate + NADH + H+ (R01248, EC 1.5.1.2). Catalysed by pyrroline-5-carboxylate reductase: proC (P6287_04625).
  L-Proline <=> (S)-1-Pyrroline-5-carboxylate. L-Proline + NADP+ <=> (S)-1-Pyrroline-5-carboxylate + NADPH + H+ (R01251, EC 1.5.1.2). Catalysed by pyrroline-5-carboxylate reductase: proC.
  L-Proline <=> (S)-1-Pyrroline-5-carboxylate. L-Proline + Quinone <=> (S)-1-Pyrroline-5-carboxylate + Hydroquinone (R01253, EC 1.5.5.2). Catalysed by RHH-type transcriptional regulator, proline utilization regulon repressor / proline dehydrogenase / delta 1-pyrroline-5-carboxylate dehydrogenase: putA (P6287_11555).
  CDP-diacylglycerol <=> Phosphatidylserine. CDP-diacylglycerol + L-Serine <=> CMP + Phosphatidylserine (R01800, EC 2.7.8.8). Catalysed by CDP-diacylglycerol---serine O-phosphatidyltransferase: pssA (P6287_14930).
  Phosphatidylserine <=> Phosphatidylethanolamine. Phosphatidylserine <=> Phosphatidylethanolamine + CO2 (R02055, EC 4.1.1.65). Catalysed by phosphatidylserine decarboxylase: asd (P6287_17205).
  Phosphatidylcholine <=> (9Z,12Z,15Z)-Octadecatrienoic acid. Phosphatidylcholine + H2O <=> 1-Acyl-sn-glycero-3-phosphocholine + (9Z,12Z,15Z)-Octadecatrienoic acid (R07859, EC 3.1.1.4). Catalysed by phospholipase A1/A2: pldA (P6287_00905).
  Phosphatidylcholine <=> (9Z,12Z,15Z)-Octadecatrienoic acid. Phosphatidylcholine + H2O <=> 2-Acyl-sn-glycero-3-phosphocholine + (9Z,12Z,15Z)-Octadecatrienoic acid (R07860, EC 3.1.1.32). Catalysed by phospholipase A1/A2: pldA.
  ADP <=> ATP. ATP + NDP <=> ADP + Nucleoside triphosphate (R00331, EC 2.7.4.6). Catalysed by nucleoside-diphosphate kinase: ndk (P6287_14420).
  L-Glutamate 5-semialdehyde <=> L-Glutamyl 5-phosphate. L-Glutamate 5-semialdehyde + Orthophosphate + NADP+ <=> L-Glutamyl 5-phosphate + NADPH + H+ (R03313, EC 1.2.1.41). Catalysed by glutamate-5-semialdehyde dehydrogenase: proA (P6287_04375).
  N-Acetyl-L-glutamate 5-semialdehyde <=> N-Acetyl-L-glutamate 5-phosphate. N-Acetyl-L-glutamate 5-semialdehyde + Orthophosphate + NADP+ <=> N-Acetyl-L-glutamate 5-phosphate + NADPH + H+ (R03443, EC 1.2.1.38). Catalysed by N-acetyl-gamma-glutamyl-phosphate reductase: argC (P6287_18715).
  sn-Glycerol 3-phosphate <=> Glycerone phosphate. sn-Glycerol 3-phosphate + NAD+ <=> Glycerone phosphate + NADH + H+ (R00842, EC 1.1.1.94). Catalysed by glycerol-3-phosphate dehydrogenase (NAD(P)+): gpsA (P6287_18930).
  sn-Glycerol 3-phosphate <=> Glycerone phosphate. sn-Glycerol 3-phosphate + NADP+ <=> Glycerone phosphate + NADPH + H+ (R00844, EC 1.1.1.94). Catalysed by glycerol-3-phosphate dehydrogenase (NAD(P)+): gpsA.
  sn-Glycerol 3-phosphate <=> 1-Acyl-sn-glycerol 3-phosphate. sn-Glycerol 3-phosphate + Acyl-CoA <=> 1-Acyl-sn-glycerol 3-phosphate + CoA (R00851, EC 2.3.1.15). Catalysed by glycerol-3-phosphate O-acyltransferase: plsB (P6287_01575).
  sn-Glycerol 3-phosphate <=> 1-Acyl-sn-glycerol 3-phosphate. Acyl phosphate + sn-Glycerol 3-phosphate <=> 1-Acyl-sn-glycerol 3-phosphate + Orthophosphate (R12241, EC 2.3.1.275). Catalysed by acyl phosphate:glycerol-3-phosphate acyltransferase: plsY (P6287_16640).
  D-Ribulose 5-phosphate <=> D-Xylulose 5-phosphate (R01529, EC 5.1.3.1). Catalysed by ribulose-phosphate 3-epimerase: rpe (P6287_17855).
  2-Polyprenyl-6-methoxyphenol <=> 2-Polyprenyl-6-methoxy-1,4-benzoquinone. 2-Polyprenyl-6-methoxyphenol + Oxygen <=> 2-Polyprenyl-6-methoxy-1,4-benzoquinone + H2O (R08773, EC 1.14.13.-). Catalysed by 2-octaprenyl-6-methoxyphenol hydroxylase: ubiH.
  2-Polyprenyl-6-methoxy-1,4-benzoquinone <=> 2-Polyprenyl-3-methyl-6-methoxy-1,4-benzoquinone. 2-Polyprenyl-6-methoxy-1,4-benzoquinone + S-Adenosyl-L-methionine <=> 2-Polyprenyl-3-methyl-6-methoxy-1,4-benzoquinone + S-Adenosyl-L-homocysteine (R08774). Catalysed by demethylmenaquinone methyltransferase / 2-methoxy-6-polyprenyl-1,4-benzoquinol methylase: ubiE.
  2-Polyprenyl-3-methyl-6-methoxy-1,4-benzoquinone <=> 2-Polyprenyl-3-methyl-5-hydroxy-6-methoxy-1,4-benzoquinone. 2-Polyprenyl-3-methyl-6-methoxy-1,4-benzoquinone + Reduced acceptor + Oxygen <=> 2-Polyprenyl-3-methyl-5-hydroxy-6-methoxy-1,4-benzoquinone + Acceptor + H2O (R08775, EC 1.14.13.-). Catalysed by 3-demethoxyubiquinol 3-hydroxylase: ubiF.
  D-Fructose 6-phosphate <=> D-Fructose 1,6-bisphosphate. ATP + D-Fructose 6-phosphate <=> ADP + D-Fructose 1,6-bisphosphate (R00756, EC 2.7.1.11). Catalysed by 6-phosphofructokinase 1: pfkA (P6287_18895).
  D-Fructose 1,6-bisphosphate <=> Glycerone phosphate + D-Glyceraldehyde 3-phosphate (R01068, EC 4.1.2.13). Catalysed by fructose-bisphosphate aldolase, class II: P6287_09075; fructose-bisphosphate aldolase, class I: fbaB (P6287_12560).
  D-Glyceraldehyde 3-phosphate <=> Glycerone phosphate (R01015, EC 5.3.1.1). Catalysed by triosephosphate isomerase (TIM): tpiA (P6287_18820).
  D-Glyceraldehyde 3-phosphate <=> 3-Phospho-D-glyceroyl phosphate. D-Glyceraldehyde 3-phosphate + Orthophosphate + NAD+ <=> 3-Phospho-D-glyceroyl phosphate + NADH + H+ (R01061, EC 1.2.1.12). Catalysed by glyceraldehyde 3-phosphate dehydrogenase (phosphorylating): gapA (P6287_10545), gap (P6287_11330).
  D-Glyceraldehyde 3-phosphate + D-Fructose 6-phosphate <=> D-Erythrose 4-phosphate + D-Xylulose 5-phosphate. D-Fructose 6-phosphate + D-Glyceraldehyde 3-phosphate <=> D-Erythrose 4-phosphate + D-Xylulose 5-phosphate (R01067, EC 2.2.1.1). Catalysed by transketolase: P6287_07925, tkt (P6287_14035).
  D-Glyceraldehyde 3-phosphate + Sedoheptulose 7-phosphate <=> D-Xylulose 5-phosphate + D-Ribose 5-phosphate. Sedoheptulose 7-phosphate + D-Glyceraldehyde 3-phosphate <=> D-Ribose 5-phosphate + D-Xylulose 5-phosphate (R01641, EC 2.2.1.1). Catalysed by transketolase: P6287_07925, tkt.
  D-Ribose 5-phosphate <=> 5-Phospho-alpha-D-ribose 1-diphosphate. ATP + D-Ribose 5-phosphate <=> AMP + 5-Phospho-alpha-D-ribose 1-diphosphate (R01049, EC 2.7.6.1). Catalysed by ribose-phosphate pyrophosphokinase: prs (P6287_11210).
  D-Ribose 5-phosphate <=> D-Ribulose 5-phosphate (R01056, EC 5.3.1.6). Catalysed by ribose 5-phosphate isomerase A: rpiA (P6287_15735).
  D-Glyceraldehyde 3-phosphate + Sedoheptulose 7-phosphate <=> D-Erythrose 4-phosphate + D-Fructose 6-phosphate. Sedoheptulose 7-phosphate + D-Glyceraldehyde 3-phosphate <=> D-Erythrose 4-phosphate + D-Fructose 6-phosphate (R08575, EC 2.2.1.2). Catalysed by transaldolase: tal (P6287_03290), tal (P6287_14030).
  D-Fructose 6-phosphate <=> D-Fructose 1,6-bisphosphate. D-Fructose 1,6-bisphosphate + H2O <=> D-Fructose 6-phosphate + Orthophosphate (R00762, EC 3.1.3.11). Catalysed by fructose-1,6-bisphosphatase II: glpX (P6287_18800); fructose-1,6-bisphosphatase I: fbp (P6287_16975).
  2-Oxoadipate <=> Glutaryl-CoA. 2-Oxoadipate + CoA + NAD+ <=> Glutaryl-CoA + CO2 + NADH + H+ (R01933, EC 1.2.1.-). Catalysed by dihydrolipoyl dehydrogenase: lpdA; 2-oxoglutarate dehydrogenase E2 component (dihydrolipoamide succinyltransferase): odhB.
  Indole <=> L-Tryptophan. L-Serine + Indole <=> L-Tryptophan + H2O (R00674, EC 4.2.1.20). Catalysed by tryptophan synthase alpha chain: trpA.
  Urea-1-carboxylate <=> CO2. Urea-1-carboxylate + H2O <=> 2 CO2 + 2 Ammonia (R00005, EC 3.5.1.54). Catalysed by allophanate hydrolase: atzF (P6287_03225).
  L-Arginine <=> Agmatine. L-Arginine <=> Agmatine + CO2 (R00566, EC 4.1.1.19). Catalysed by arginine decarboxylase: speA (P6287_15885).
  Agmatine <=> Putrescine. Agmatine + H2O <=> Putrescine + Urea (R01157, EC 3.5.3.11). Catalysed by agmatinase: speB (P6287_15805).
  Prephenate <=> 3-(4-Hydroxyphenyl)pyruvate. Prephenate + NAD+ <=> 3-(4-Hydroxyphenyl)pyruvate + CO2 + NADH + H+ (R01728, EC 1.3.1.12). Catalysed by chorismate mutase / prephenate dehydrogenase: tyrA.
  (S)-Malate <=> Oxaloacetate. (S)-Malate + Quinone <=> Oxaloacetate + Hydroquinone (R00361, EC 1.1.5.4). Catalysed by malate dehydrogenase (quinone): mqo (P6287_18520), mqo (P6287_21810).
  (S)-Malate <=> Fumarate. (S)-Malate <=> Fumarate + H2O (R01082, EC 4.2.1.2). Catalysed by fumarate hydratase, class I: fumA (P6287_08000); fumarate hydratase, class II: fumC (P6287_08890).
  D-Glucose 1-phosphate <=> alpha-D-Glucose 6-phosphate (R00959, EC 5.4.2.2). Catalysed by phosphoglucomutase: pgm (P6287_05790).
  alpha-D-Glucose 6-phosphate <=> beta-D-Glucose 6-phosphate (R02739, EC 5.3.1.9). Catalysed by glucose-6-phosphate isomerase: pgi (P6287_01310).
  beta-D-Glucose 6-phosphate <=> D-Glucono-1,5-lactone 6-phosphate. beta-D-Glucose 6-phosphate + NADP+ <=> D-Glucono-1,5-lactone 6-phosphate + NADPH + H+ (R02736, EC 1.1.1.363, 1.1.1.49). Catalysed by glucose-6-phosphate 1-dehydrogenase: zwf (P6287_10875).
  D-Glucono-1,5-lactone 6-phosphate <=> 6-Phospho-D-gluconate. D-Glucono-1,5-lactone 6-phosphate + H2O <=> 6-Phospho-D-gluconate (R02035, EC 3.1.1.31). Catalysed by 6-phosphogluconolactonase: pgl (P6287_06070), P6287_09500.
  6-Phospho-D-gluconate <=> D-Ribulose 5-phosphate. 6-Phospho-D-gluconate + NADP+ <=> D-Ribulose 5-phosphate + CO2 + NADPH + H+ (R01528, EC 1.1.1.44). Catalysed by 6-phosphogluconate dehydrogenase: gndA (P6287_12320).
  6-Phospho-D-gluconate <=> D-Ribulose 5-phosphate. 6-Phospho-D-gluconate + NAD+ <=> D-Ribulose 5-phosphate + CO2 + NADH + H+ (R10221, EC 1.1.1.343). Catalysed by 6-phosphogluconate dehydrogenase: gndA.
  beta-D-Glucose 6-phosphate <=> D-Glucono-1,5-lactone 6-phosphate. beta-D-Glucose 6-phosphate + NAD+ <=> D-Glucono-1,5-lactone 6-phosphate + NADH + H+ (R10907, EC 1.1.1.363). Catalysed by glucose-6-phosphate 1-dehydrogenase: zwf.
  alpha-D-Glucose 6-phosphate <=> beta-D-Fructose 6-phosphate (R02740, EC 5.3.1.9). Catalysed by glucose-6-phosphate isomerase: pgi.
  alpha-D-Glucose 6-phosphate <=> D-Fructose 6-phosphate (R13199, EC 5.3.1.9). Catalysed by glucose-6-phosphate isomerase: pgi.
  D-Glucose 1-phosphate <=> D-Glucose 6-phosphate (R08639, EC 5.4.2.2). Catalysed by phosphoglucomutase: pgm.
  D-Glucose 6-phosphate <=> D-Glucose. ATP + D-Glucose <=> ADP + D-Glucose 6-phosphate (R00299, EC 2.7.1.2). Catalysed by glucokinase: glk (P6287_13815).
  D-Gluconic acid <=> 6-Phospho-D-gluconate. ATP + D-Gluconic acid <=> ADP + 6-Phospho-D-gluconate (R01737, EC 2.7.1.12). Catalysed by gluconokinase: gntK (P6287_01515).
  D-Glucose 6-phosphate <=> D-Fructose 6-phosphate (R00771, EC 5.3.1.9). Catalysed by glucose-6-phosphate isomerase: pgi.
  Starch <=> D-Glucose 1-phosphate. Starch + Orthophosphate <=> Amylose + D-Glucose 1-phosphate (R02111, EC 2.4.1.1). Catalysed by glycogen phosphorylase: glgP (P6287_01360), malP (P6287_17990), malP (P6287_20430); 4-alpha-glucanotransferase: malQ (P6287_17985), malQ (P6287_20425).
  alpha,alpha-Trehalose <=> D-Glucose. alpha,alpha-Trehalose + H2O <=> 2 D-Glucose (R00010, EC 3.2.1.28). Catalysed by alpha,alpha-trehalase: treA (P6287_07950), treF (P6287_16085).
  L-Homoserine <=> O-Succinyl-L-homoserine. Succinyl-CoA + L-Homoserine <=> CoA + O-Succinyl-L-homoserine (R01777, EC 2.3.1.46). Catalysed by homoserine O-succinyltransferase/O-acetyltransferase: metA (P6287_01260).
  O-Succinyl-L-homoserine <=> Succinate + L-Cystathionine. O-Succinyl-L-homoserine + L-Cysteine <=> L-Cystathionine + Succinate (R03260, EC 2.5.1.48). Catalysed by cystathionine gamma-synthase: metB (P6287_18740).
  Succinate <=> Succinyl-CoA. ATP + Succinate + CoA <=> ADP + Orthophosphate + Succinyl-CoA (R00405, EC 6.2.1.5). Catalysed by succinyl-CoA synthetase alpha subunit: sucD (P6287_05895); succinyl-CoA synthetase beta subunit: sucC (P6287_05890).
  Succinate <=> Fumarate. Quinone + Succinate <=> Hydroquinone + Fumarate (R02164, EC 1.3.5.1). Catalysed by succinate dehydrogenase flavoprotein subunit: sdhA (P6287_05870); succinate dehydrogenase iron-sulfur subunit: P6287_05875; succinate dehydrogenase cytochrome b subunit: sdhC (P6287_05860); succinate dehydrogenase membrane anchor subunit: sdhD (P6287_05865).
  L-Threonine <=> Glycine. L-Threonine <=> Glycine + Acetaldehyde (R00751, EC 4.1.2.48). Catalysed by threonine aldolase: ltaE (P6287_06705).
  L-Threonine <=> 2-Oxobutanoate. L-Threonine <=> 2-Oxobutanoate + Ammonia (R00996, EC 4.3.1.19). Catalysed by threonine dehydratase: ilvA.
  Fe-coproporphyrin III <=> Coproporphyrin III. Fe-coproporphyrin III + 2 H+ <=> Coproporphyrin III + Fe2+ (R11329, EC 4.99.1.9). Catalysed by protoporphyrin/coproporphyrin ferrochelatase: hemH.
  Aminofructose 6-phosphate <=> Iminoerythrose 4-phosphate. Aminofructose 6-phosphate + D-Ribose 5-phosphate <=> Iminoerythrose 4-phosphate + Sedoheptulose 7-phosphate (R06590, EC 2.2.1.1). Catalysed by transketolase: P6287_07925, tkt.
  AMP <=> ADP. ATP + AMP <=> 2 ADP (R00127, EC 2.7.4.3). Catalysed by adenylate kinase: adk (P6287_05150).
  IMP <=> 1-(5'-Phosphoribosyl)-5-formamido-4-imidazolecarboxamide. IMP + H2O <=> 1-(5'-Phosphoribosyl)-5-formamido-4-imidazolecarboxamide (R01127, EC 3.5.4.10). Catalysed by phosphoribosylaminoimidazolecarboxamide formyltransferase / IMP cyclohydrolase: purH (P6287_01230).
  IMP <=> Xanthosine 5'-phosphate. IMP + NAD+ + H2O <=> Xanthosine 5'-phosphate + NADH + H+ (R01130, EC 1.1.1.205). Catalysed by IMP dehydrogenase: guaB (P6287_14345).
  Xanthosine 5'-phosphate <=> Xanthine. Xanthosine 5'-phosphate + Diphosphate <=> Xanthine + 5-Phospho-alpha-D-ribose 1-diphosphate (R02142, EC 2.4.2.22, 2.4.2.8). Catalysed by hypoxanthine phosphoribosyltransferase: hpt (P6287_03755); xanthine phosphoribosyltransferase: gpt (P6287_04350).
  Xanthosine 5'-phosphate <=> Xanthosine. Xanthosine 5'-phosphate + H2O <=> Xanthosine + Orthophosphate (R02719, EC 3.1.3.5). Catalysed by 5'/3'-nucleotidase: surE (P6287_15170); 5'-nucleotidase / UDP-sugar diphosphatase: ushA (P6287_05170).
  Xanthosine <=> Xanthine. Xanthosine + Orthophosphate <=> Xanthine + alpha-D-Ribose 1-phosphate (R02297, EC 2.4.2.1). Catalysed by purine-nucleoside phosphorylase: deoD (P6287_16250); purine/pyrimidine-nucleoside phosphorylase: ppnP (P6287_04670).
  L-Asparagine <=> L-Aspartate. L-Asparagine + H2O <=> L-Aspartate + Ammonia (R00485, EC 3.5.1.1). Catalysed by L-asparaginase: ansA (P6287_10525); L-asparaginase / beta-aspartyl-peptidase: P6287_06535.
  Sulfate <=> Adenylyl sulfate. ATP + Sulfate <=> Diphosphate + Adenylyl sulfate (R00529, EC 2.7.7.4). Catalysed by sulfate adenylyltransferase subunit 1: cysN (P6287_15205); sulfate adenylyltransferase subunit 2: cysD (P6287_15210).
  L-Asparagine <=> L-Aspartate. ATP + L-Aspartate + L-Glutamine + H2O <=> AMP + Diphosphate + L-Asparagine + L-Glutamate (R00578, EC 6.3.5.4). Catalysed by asparagine synthase (glutamine-hydrolysing): asnB (P6287_05725).
  Ethanol <=> Acetaldehyde. Ethanol + NAD+ <=> Acetaldehyde + NADH + H+ (R00754, EC 1.1.1.1). Catalysed by acetaldehyde dehydrogenase / alcohol dehydrogenase: adhE (P6287_10435); alcohol dehydrogenase, propanol-preferring: adhP (P6287_04885).
  5-Phosphoribosylamine <=> 5-Phospho-alpha-D-ribose 1-diphosphate. 5-Phosphoribosylamine + Diphosphate + L-Glutamate <=> L-Glutamine + 5-Phospho-alpha-D-ribose 1-diphosphate + H2O (R01072, EC 2.4.2.14). Catalysed by amidophosphoribosyltransferase: purF (P6287_13175).
  alpha-D-Glucose <=> beta-D-Glucose (R01602, EC 5.1.3.3). Catalysed by aldose 1-epimerase: galM (P6287_06020).
  beta-D-Glucose <=> beta-D-Glucose 6-phosphate. ATP + beta-D-Glucose <=> ADP + beta-D-Glucose 6-phosphate (R01600, EC 2.7.1.2). Catalysed by glucokinase: glk.
  Apo-[acyl-carrier protein] <=> Acyl-carrier protein. CoA + Apo-[acyl-carrier protein] <=> Adenosine 3',5'-bisphosphate + Acyl-carrier protein (R01625, EC 2.7.8.7). Catalysed by holo-[acyl-carrier protein] synthase: acpS (P6287_14555).
  alpha-D-Glucose <=> alpha-D-Glucose 6-phosphate. ATP + alpha-D-Glucose <=> ADP + alpha-D-Glucose 6-phosphate (R01786, EC 2.7.1.2). Catalysed by glucokinase: glk.
  (S)-3-Hydroxybutanoyl-CoA <=> Acetoacetyl-CoA. (S)-3-Hydroxybutanoyl-CoA + NAD+ <=> Acetoacetyl-CoA + NADH + H+ (R01975, EC 1.1.1.35). Catalysed by 3-hydroxyacyl-CoA dehydrogenase / enoyl-CoA hydratase / 3-hydroxybutyryl-CoA epimerase: fadJ (P6287_13290); 3-hydroxyacyl-CoA dehydrogenase / enoyl-CoA hydratase / 3-hydroxybutyryl-CoA epimerase / enoyl-CoA isomerase: fadB (P6287_01040).
  N-Acetylornithine <=> N-Acetyl-L-glutamate 5-semialdehyde. N-Acetylornithine + 2-Oxoglutarate <=> N-Acetyl-L-glutamate 5-semialdehyde + L-Glutamate (R02283, EC 2.6.1.11). Catalysed by acetylornithine/N-succinyldiaminopimelate aminotransferase: P6287_17775.
  Prunasin <=> Mandelonitrile. Prunasin + H2O <=> Mandelonitrile + D-Glucose (R02558, EC 3.2.1.21). Catalysed by beta-glucosidase: bglX.
  (R,R)-Butane-2,3-diol <=> (R)-Acetoin. (R,R)-Butane-2,3-diol + NAD+ <=> (R)-Acetoin + NADH + H+ (R02946, EC 1.1.1.4). Catalysed by meso-butanediol dehydrogenase / (S,S)-butanediol dehydrogenase / diacetyl reductase: P6287_08315.
  Prunasin <=> Amygdalin. Prunasin + D-Glucose <=> Amygdalin + H2O (R02985, EC 3.2.1.21). Catalysed by beta-glucosidase: bglX.
  (S)-3-Hydroxybutanoyl-CoA <=> Crotonoyl-CoA. (S)-3-Hydroxybutanoyl-CoA <=> Crotonoyl-CoA + H2O (R03026, EC 4.2.1.17). Catalysed by 3-hydroxyacyl-CoA dehydrogenase / enoyl-CoA hydratase / 3-hydroxybutyryl-CoA epimerase: fadJ; 3-hydroxyacyl-CoA dehydrogenase / enoyl-CoA hydratase / 3-hydroxybutyryl-CoA epimerase / enoyl-CoA isomerase: fadB.
  (S,S)-Butane-2,3-diol <=> (S)-Acetoin. (S,S)-Butane-2,3-diol + NAD+ <=> (S)-Acetoin + NADH + H+ (R03707, EC 1.1.1.76). Catalysed by meso-butanediol dehydrogenase / (S,S)-butanediol dehydrogenase / diacetyl reductase: P6287_08315.
  5-Phosphoribosylamine <=> 5'-Phosphoribosylglycinamide. ATP + 5-Phosphoribosylamine + Glycine <=> ADP + Orthophosphate + 5'-Phosphoribosylglycinamide (R04144, EC 6.3.4.13). Catalysed by phosphoribosylamine---glycine ligase: purD (P6287_01225).
  5'-Phosphoribosylglycinamide <=> 5'-Phosphoribosyl-N-formylglycinamide. 10-Formyltetrahydrofolate + 5'-Phosphoribosylglycinamide <=> Tetrahydrofolate + 5'-Phosphoribosyl-N-formylglycinamide (R04325, EC 2.1.2.2). Catalysed by phosphoribosylglycinamide formyltransferase 1: purN (P6287_14275).
  2-(Formamido)-N1-(5'-phosphoribosyl)acetamidine <=> Aminoimidazole ribotide. ATP + 2-(Formamido)-N1-(5'-phosphoribosyl)acetamidine <=> ADP + Orthophosphate + Aminoimidazole ribotide (R04208, EC 6.3.3.1). Catalysed by phosphoribosylformylglycinamidine cyclo-ligase: purM (P6287_14270).
  Aminoimidazole ribotide <=> 5-Carboxyamino-1-(5-phospho-D-ribosyl)imidazole. ATP + Aminoimidazole ribotide + HCO3- <=> ADP + Orthophosphate + 5-Carboxyamino-1-(5-phospho-D-ribosyl)imidazole (R07404, EC 6.3.4.18). Catalysed by 5-(carboxyamino)imidazole ribonucleotide synthase: purK (P6287_05245).
  5-Carboxyamino-1-(5-phospho-D-ribosyl)imidazole <=> 1-(5-Phospho-D-ribosyl)-5-amino-4-imidazolecarboxylate (R07405, EC 5.4.99.18). Catalysed by 5-(carboxyamino)imidazole ribonucleotide mutase: purE (P6287_05250).
  1-(5'-Phosphoribosyl)-5-amino-4-imidazolecarboxamide <=> 1-(5'-Phosphoribosyl)-5-formamido-4-imidazolecarboxamide. 10-Formyltetrahydrofolate + 1-(5'-Phosphoribosyl)-5-amino-4-imidazolecarboxamide <=> Tetrahydrofolate + 1-(5'-Phosphoribosyl)-5-formamido-4-imidazolecarboxamide (R04560, EC 2.1.2.3). Catalysed by phosphoribosylaminoimidazolecarboxamide formyltransferase / IMP cyclohydrolase: purH.
  (2S,3S)-3-Hydroxy-2-methylbutanoyl-CoA <=> 2-Methylacetoacetyl-CoA. (2S,3S)-3-Hydroxy-2-methylbutanoyl-CoA + NAD+ <=> 2-Methylacetoacetyl-CoA + NADH + H+ (R04203, EC 1.1.1.35). Catalysed by 3-hydroxyacyl-CoA dehydrogenase / enoyl-CoA hydratase / 3-hydroxybutyryl-CoA epimerase: fadJ; 3-hydroxyacyl-CoA dehydrogenase / enoyl-CoA hydratase / 3-hydroxybutyryl-CoA epimerase / enoyl-CoA isomerase: fadB.
  (2S,3S)-3-Hydroxy-2-methylbutanoyl-CoA <=> 2-Methylbut-2-enoyl-CoA. (2S,3S)-3-Hydroxy-2-methylbutanoyl-CoA <=> 2-Methylbut-2-enoyl-CoA + H2O (R04204, EC 4.2.1.17). Catalysed by 3-hydroxyacyl-CoA dehydrogenase / enoyl-CoA hydratase / 3-hydroxybutyryl-CoA epimerase: fadJ; 3-hydroxyacyl-CoA dehydrogenase / enoyl-CoA hydratase / 3-hydroxybutyryl-CoA epimerase / enoyl-CoA isomerase: fadB.
  2-Octaprenyl-6-methoxy-1,4-benzoquinone <=> 2-Octaprenyl-3-methyl-6-methoxy-1,4-benzoquinone. 2-Octaprenyl-6-methoxy-1,4-benzoquinone + S-Adenosyl-L-methionine <=> 2-Octaprenyl-3-methyl-6-methoxy-1,4-benzoquinone + S-Adenosyl-L-homocysteine (R04990). Catalysed by demethylmenaquinone methyltransferase / 2-methoxy-6-polyprenyl-1,4-benzoquinol methylase: ubiE.
  2-Octaprenyl-3-methyl-5-hydroxy-6-methoxy-1,4-benzoquinone <=> Ubiquinone-8. 2-Octaprenyl-3-methyl-5-hydroxy-6-methoxy-1,4-benzoquinone + S-Adenosyl-L-methionine <=> Ubiquinone-8 + S-Adenosyl-L-homocysteine (R05614, EC 2.1.1.64). Catalysed by 2-polyprenyl-6-hydroxyphenyl methylase / 3-demethylubiquinone-9 3-methyltransferase: ubiG.
  meso-2,3-Butanediol <=> (R)-Acetoin. meso-2,3-Butanediol + NAD+ <=> (R)-Acetoin + NADH + H+ (R10505, EC 1.1.1.-). Catalysed by meso-butanediol dehydrogenase / (S,S)-butanediol dehydrogenase / diacetyl reductase: P6287_08315.
  UDP-glucose <=> D-Glucose 1-phosphate. UTP + D-Glucose 1-phosphate <=> Diphosphate + UDP-glucose (R00289, EC 2.7.7.9). Catalysed by UTP--glucose-1-phosphate uridylyltransferase: galU (P6287_10460), galF (P6287_12360).
  D-Fructose <=> D-Fructose 6-phosphate. ATP + D-Fructose <=> ADP + D-Fructose 6-phosphate (R00760, EC 2.7.1.4). Catalysed by fructokinase: mak (P6287_04680).
  alpha,alpha'-Trehalose 6-phosphate <=> alpha,alpha-Trehalose. alpha,alpha'-Trehalose 6-phosphate + H2O <=> alpha,alpha-Trehalose + Orthophosphate (R02778, EC 3.1.3.12). Catalysed by trehalose 6-phosphate phosphatase: otsB (P6287_08210).
  Enzyme N6-(dihydrolipoyl)lysine + NAD+ <=> Enzyme N6-(lipoyl)lysine + NADH + H+ (R07618, EC 1.8.1.4). Catalysed by dihydrolipoyl dehydrogenase: lpdA.
  Sinigrin-6-phosphate + H2O <=> Allyl isothiocyanate + Sulfate + D-Glucose 6-phosphate (R13792, EC 3.2.1.86). Catalysed by 6-phospho-beta-glucosidase: P6287_22495.

## Other genes on the map
  glpE (P6287_18005): thiosulfate sulfurtransferase [K02439; EC 2.8.1.1]
  plsX (P6287_07605): phosphate acyltransferase [K03621; EC 2.3.1.274]

## Modules complete in this genome
  Valine/isoleucine biosynthesis, pyruvate => valine / 2-oxobutanoate => isoleucine (M00019)
  Cysteine biosynthesis, serine => cysteine (M00021)
  Shikimate pathway, phosphoenolpyruvate + erythrose-4P => chorismate (M00022)
  Phenylalanine biosynthesis, chorismate => phenylpyruvate => phenylalanine (M00024)
  Riboflavin biosynthesis, plants and bacteria, GTP => riboflavin/FMN/FAD (M00125)
  C10-C20 isoprenoid biosynthesis, bacteria (M00364)
  Histidine biosynthesis, PRPP => histidine (M00026)
  Glyoxylate cycle (M00012)
  Ubiquinone biosynthesis, prokaryotes, chorismate (+ polyprenyl-PP) => ubiquinol (M00117)
  Pantothenate biosynthesis, valine/L-aspartate => pantothenate (M00119)
  Threonine biosynthesis, aspartate => homoserine => threonine (M00018)
  Heme biosynthesis, plants and bacteria, glutamate => heme (M00121)
  C5 isoprenoid biosynthesis, non-mevalonate pathway (M00096)
  Trehalose biosynthesis, D-glucose-1P => trehalose (M00565)
  Leucine biosynthesis, 2-oxoisovalerate => 2-oxoisocaproate (M00432)
  Siroheme biosynthesis, glutamyl-tRNA => siroheme (M00846)
  Zeaxanthin biosynthesis, lycopene => beta-carotene => zeaxanthin (M01045)
